Path2Models BMID000000141908: Fluorobenzoate degradation
Organism: Dickeya dadantii (strain 3937)
2 reactions and 2 genes.
The model assigns no subsystems; reactions are grouped by the KEGG pathway of their KEGG reaction, so a group may be only a fragment of its pathway. Arrows are two-way because the pipeline did not curate directions.

- H2O + 4-Fluoromuconolactone ⇌ 2 H(+) + maleylacetate + fluoride in the intracellular. 4-fluoromuconolactone lactonohydrolase (EC 3.1.1.45), encoded by Dda3937_00700 or Dda3937_02054. KEGG R08121.
- H2O + 5-Fluoromuconolactone ⇌ 2 H(+) + maleylacetate + fluoride in the intracellular. 5-fluoromuconolactone lactonohydrolase (EC 3.1.1.45), encoded by Dda3937_00700 or Dda3937_02054. KEGG R08120.